Cholesterol metabolism in Lactobacillus paracasei subsp paracasei 8700 2
Subsystem of AGORA2 Lactobacillus paracasei subsp paracasei 8700 2, a genome-scale metabolic model of Lactobacillus paracasei subsp paracasei 8700 2, version 2.01. It holds 4 reactions and 4 genes.
Reactions are grouped by the subsystem they have in other AGORA2 strains.

- Dimethylallyl diphosphate + Isopentenyl diphosphate → Geranyl diphosphate + Diphosphate in the cytoplasm. Dimethylallyltranstransferase (EC 2.5.1.1), encoded by 537973.8.peg.670. Rhea 22411; KEGG R01658; MetaNetX MNXR97512.
- Geranyl diphosphate + Isopentenyl diphosphate → Farnesyl diphosphate + Diphosphate in the cytoplasm. Geranyltranstransferase (EC 2.5.1.10), encoded by 537973.8.peg.670. Rhea 19364; KEGG R02003; MetaNetX MNXR99634.
- Farnesyl diphosphate + Isopentenyl diphosphate → 2-trans,6-trans,10-trans-geranylgeranyl diphosphate(3-) + Diphosphate in the cytoplasm. Farnesyltranstransferase (EC 2.5.1.29), encoded by 537973.8.peg.2173 or (537973.8.peg.2302 and 537973.8.peg.2303). MetaNetX MNXR55435.
- CoA + (R)-mevalonate + 2 NADP+ ⇌ 2 H+ + Hydroxymethylglutaryl-CoA + 2 NADPH in the cytoplasm. (R)-Mevalonate:NADP+ Oxidoreductase (Coa Acylating) (EC 1.1.1.34), no gene assigned. MetaNetX MNXR2981.